Ubiquinone and other terpenoid-quinone biosynthesis in Klebsiella pneumoniae subsp pneumoniae KPNIH2
Subsystem of AGORA2 Klebsiella pneumoniae subsp pneumoniae KPNIH2, a genome-scale metabolic model of Klebsiella pneumoniae subsp pneumoniae KPNIH2, version 2.01. It holds 23 reactions and 17 genes.
Reactions are grouped by the subsystem they have in other AGORA2 strains.

1. oxidoreductase (2OMMBOX), EC 1.14.13.-
   2-Octaprenyl-3-methyl-6-methoxy-1,4-benzoquinone + NADPH + O2 → H2O + NADP+ + 2-Octaprenyl-3-methyl-5-hydroxy-6-methoxy-1,4-benzoquinone  (cytoplasm)
   Genes: 1087441.3.513_16.peg

2. 3-demethylubiquinone-9 3-o-methyltransferase (DMQMT2), EC 2.1.1.64
   S-Adenosyl-L-methionine + 2-Octaprenyl-3-methyl-5-hydroxy-6-methoxy-1,4-benzoquinone ⇌ S-Adenosyl-L-homocysteine + Ubiquinone-8  (cytoplasm)
   Genes: 1087441.3.1284_11.peg or 1087441.3.1284_11.peg or 1087441.3.139_11.peg or 1087441.3.139_11.peg

3. S-adenosylmethione:2-demthylmenaquinone methyltransferase (menaquinone 8) (AMMQT8r)
   2-Demethylmenaquinone 8 + S-Adenosyl-L-methionine ⇌ S-Adenosyl-L-homocysteine + H+ + Menaquinone 8  (cytoplasm)
   Genes: 1087441.3.4491.peg

4. S-adenosylmethione:2-demthylmenaquinole methyltransferase (menaquinone 8) (AMMQLT8), EC 2.1.1.163
   2-Demethylmenaquinol 8 + S-Adenosyl-L-methionine → S-Adenosyl-L-homocysteine + H+ + Menaquinol 8  (cytoplasm)

5. Chorismate pyruvate lyase (CHRPL), EC 4.1.3.40
   chorismate → 4-hydroxybenzoate + Pyruvate  (cytoplasm)
   Genes: 1087441.3.3267_1.peg

6. Hydroxybenzoate octaprenyltransferase (HBZOPT), EC 2.5.1.39
   4-hydroxybenzoate + all-trans-Octaprenyl diphosphate → 3-Octaprenyl-4-hydroxybenzoate + Diphosphate  (cytoplasm)
   Genes: 1087441.3.3266_4.peg

7. Octaprenyl-hydroxybenzoate decarboxylase (OPHBDC), EC 4.1.1.-
   3-Octaprenyl-4-hydroxybenzoate + H+ → 2-Octaprenylphenol + CO2  (cytoplasm)
   Genes: 1087441.3.3540_6.peg

8. 2-Octaprenylphenol hydroxylase (anaerobic) (OPHHX3)
   2-Octaprenylphenol + 2 ATP + 3 H2O + NAD+ → 2-Octaprenyl-6-hydroxyphenol + 2 ADP + 3 H+ + NADH + 2 phosphate  (cytoplasm)

9. 2-octaprenyl-6-hydroxyphenol methylase (OHPHM), EC 2.1.1.222, 2.1.1.64
   2-Octaprenyl-6-hydroxyphenol + S-Adenosyl-L-methionine → 2-Octaprenyl-6-methoxyphenol + S-Adenosyl-L-homocysteine + H+  (cytoplasm)
   Genes: 1087441.3.1284_11.peg or 1087441.3.1284_11.peg or 1087441.3.139_11.peg or 1087441.3.139_11.peg

10. 2-octaprenyl-6-methoxyphenol hydroxylase (2OMPHH), EC 1.14.13.-
   2-Octaprenyl-6-methoxyphenol + O2 → 2-Octaprenyl-6-methoxy-1,4-benzoquinone + H2O  (cytoplasm)
   Genes: 1087441.3.1547.peg

11. 2-octaprenyl-6-methoxyphenol hydroxylase (anaerobic) (OMPHHX3), EC 1.14.13.-
   2-Octaprenyl-6-methoxyphenol + 2 ATP + 3 H2O + NAD+ → 2-Octaprenyl-6-methoxy-1,4-benzoquinol + 2 ADP + 3 H+ + NADH + 2 phosphate  (cytoplasm)

12. 2-Octaprenyl-6-methoxy-benzoquinol methylase (OMBZLM), EC 2.1.1.201
   2-Octaprenyl-6-methoxy-1,4-benzoquinol + S-Adenosyl-L-methionine → 2-Octaprenyl-3-methyl-6-methoxy- 1,4-benzoquinol + S-Adenosyl-L-homocysteine + H+  (cytoplasm)

13. 2-Octaprenyl-3-methyl-6-methoxy-1,4-benzoquinol hydroxylase (anaerobic) (OMMBLHX3), EC 1.14.13.-
   2-Octaprenyl-3-methyl-6-methoxy- 1,4-benzoquinol + 2 ATP + 3 H2O + NAD+ → 2-Octaprenyl-3-methyl-5-hydroxy-6-methoxy-1,4-benzoquinol + 2 ADP + 3 H+ + NADH + 2 phosphate  (cytoplasm)

14. 3-Dimethylubiquinonol 3-methyltransferase (DMQMT), EC 2.1.1.64
   2-Octaprenyl-3-methyl-5-hydroxy-6-methoxy-1,4-benzoquinol + S-Adenosyl-L-methionine → S-Adenosyl-L-homocysteine + H+ + Ubiquinol-8  (cytoplasm)

15. isochorismate synthase (ICHORS), EC 5.4.99.6
   chorismate ⇌ Isochorismate  (cytoplasm)
   Genes: 1087441.3.163.peg

16. 2-succinyl-5-enolpyruvyl-6-hydroxy-3-cyclohexene-1-carboxylic-acid synthase (SEPHCHS), EC 2.2.1.9
   2-Oxoglutarate + H+ + Isochorismate → 2-Succinyl-5-enolpyruvyl-6-hydroxy-3-cyclohexene-1-carboxylate + CO2  (cytoplasm)
   Genes: 1087441.3.162.peg

17. 2-succinyl-6-hydroxy-2,4-cyclohexadiene-1-carboxylate synthase (SHCHCS3), EC 4.2.99.20
   2-Succinyl-5-enolpyruvyl-6-hydroxy-3-cyclohexene-1-carboxylate → 2-Succinyl-6-hydroxy-2,4-cyclohexadiene-1-carboxylate + Pyruvate  (cytoplasm)
   Genes: 1087441.3.161.peg

18. O-succinylbenzoate-CoA synthase (SUCBZS), EC 4.2.1.-
   2-Succinyl-6-hydroxy-2,4-cyclohexadiene-1-carboxylate → H2O + o-Succinylbenzoate  (cytoplasm)
   Genes: 1087441.3.159.peg

19. o-succinylbenzoate-CoA ligase (SUCBZL), EC 6.2.1.26
   ATP + CoA + o-Succinylbenzoate → AMP + Diphosphate + O-Succinylbenzoyl-CoA  (cytoplasm)
   Genes: 1087441.3.158.peg

20. 1,4-dihydroxy-2-naphthoyl-CoA synthase (DHNAS)
   H+ + O-Succinylbenzoyl-CoA → 1,4-Dihydroxy-2-naphthoyl-CoA + H2O  (cytoplasm)
   Genes: KPNIH2_RS27055

21. 1,4-dihydroxy-2-naphthoyl-CoA hydrolase (NCOAH)
   1,4-Dihydroxy-2-naphthoyl-CoA + H2O → CoA + 1,4-Dihydroxy-2-naphthoate + H+  (cytoplasm)
   Genes: 1087441.3.2205.peg

22. 1,4-dihydroxy-2-naphthoate octaprenyltransferase (DHNAOT)
   1,4-Dihydroxy-2-naphthoate + all-trans-Octaprenyl diphosphate → 2-Demethylmenaquinone 8 + CO2 + H+ + Diphosphate  (cytoplasm)
   Genes: 1087441.3.3723.peg

23. naphthoate synthase (NPHS), EC 4.1.3.36
   O-Succinylbenzoyl-CoA → CoA + 1,4-Dihydroxy-2-naphthoate  (cytoplasm)
   Genes: 1087441.3.160.peg